One subsystem of Latilactobacillus_curvatus_ELA204033_testmultiplegenomes (TheMEMOLab/SalmonMicrobialGenomeAtlas_SMGA), a genome-scale metabolic model of Latilactobacillus curvatus: 6 reactions and 6 genes.
The model file names no subsystems; reactions are grouped by the subsystem or pathway that their identifiers have in BiGG, VMH, KEGG or MetaCyc, so a group may be only a fragment of its pathway.

1. ATP L methionine S adenosyltransferase, EC 2.5.1.6
   ATP + H2O + L-Methionine → Phosphate + H+ + Diphosphate + S-Adenosyl-L-methionine  (cytosol)
   Genes: Latilactobacillus_curvatus_ELA204033__testmultiplegenomes.RAST.CDS.403

2. S Adenosyl L homocysteine homocysteinylribohydrolase, EC 3.2.2.9
   H2O + S-Adenosyl-L-homocysteine ⇌ Adenine + S-Ribosyl-L-homocysteine  (cytosol)
   Genes: Latilactobacillus_curvatus_ELA204033__testmultiplegenomes.RAST.CDS.808

3. Methylthioadenosine methylthioribohydrolase, EC 3.2.2.16, 3.2.2.9
   H2O + 5-Methylthioadenosine ⇌ Adenine + 5-Methylthio-D-ribose  (cytosol)
   Genes: Latilactobacillus_curvatus_ELA204033__testmultiplegenomes.RAST.CDS.808 and Latilactobacillus_curvatus_ELA204033__testmultiplegenomes.RAST.CDS.808

4. 3 Sulfino L alanine 4 carboxy lyase, EC 4.1.1.12
   H+ + 3-Sulfino-L-alanine ⇌ L-Alanine + Sulfur dioxide  (cytosol)
   Genes: Latilactobacillus_curvatus_ELA204033__testmultiplegenomes.RAST.CDS.1074

5. L Cysteine 2 oxoglutarate aminotransferase, EC 2.6.1.1, 2.6.1.3
   2-Oxoglutarate + L-Cysteine ⇌ L-Glutamate + Mercaptopyruvate  (cytosol)
   Genes: Latilactobacillus_curvatus_ELA204033__testmultiplegenomes.RAST.CDS.183

6. L methionine oxidized thioredoxin S oxidoreductase, EC 1.8.4.13, 1.8.4.14
   H2O + L-Methionine + Oxidized thioredoxin ⇌ Reduced thioredoxin + L-Methionine Sulfoxide  (cytosol)
   Genes: Latilactobacillus_curvatus_ELA204033__testmultiplegenomes.RAST.CDS.1459 or Latilactobacillus_curvatus_ELA204033__testmultiplegenomes.RAST.CDS.503

Genes: Latilactobacillus_curvatus_ELA204033__testmultiplegenomes.RAST.CDS.403, Latilactobacillus_curvatus_ELA204033__testmultiplegenomes.RAST.CDS.808, Latilactobacillus_curvatus_ELA204033__testmultiplegenomes.RAST.CDS.1074, Latilactobacillus_curvatus_ELA204033__testmultiplegenomes.RAST.CDS.183, Latilactobacillus_curvatus_ELA204033__testmultiplegenomes.RAST.CDS.1459, Latilactobacillus_curvatus_ELA204033__testmultiplegenomes.RAST.CDS.503

Subsystem: Cysteine and methionine metabolism